One subsystem of myb71 (jotech/gapseq), a genome-scale metabolic model of an organism or community that the file does not name: 4 reactions and 2 genes.

- GDP-mannose -> H2O + GDP-4-dehydro-D-rhamnose in the cytosol. GDP-mannose 4,6-hydro-lyase (GDP-4-dehydro-6-deoxy-D-mannose-forming) (EC 4.2.1.47), encoded by MYb71_2_1512.
- NADP + GDP-L-fucose <-> H+ + NADPH + GDP-4-dehydro-D-rhamnose in the cytosol. GDP-L-fucose:NADP+ 4-oxidoreductase (3,5-epimerizing) (EC 1.1.1.271), encoded by MYb71_2_1513.
- GDP-4-dehydro-D-rhamnose <-> GDP-4-keto-6-L-deoxygalactose in the cytosol. rxn04865 (EC 1.1.1.271), encoded by MYb71_2_1513.
- H+ + NADPH + GDP-4-keto-6-L-deoxygalactose <-> NADP + GDP-L-fucose in the cytosol. rxn04866 (EC 1.1.1.271), encoded by MYb71_2_1513.

Genes: MYb71_2_1512, MYb71_2_1513

Subsystem: GDP-L-fucose biosynthesis I (from GDP-D-mannose)